EMBL GEMs Merdibacter massiliensis Marseille P3254: Transport, Outer Membrane
Organism: Merdibacter massiliensis Marseille P3254
3 reactions and 1 gene.
The model file names no subsystems; reactions are grouped by the subsystem or pathway that their identifiers have in BiGG, VMH, KEGG or MetaCyc, so a group may be only a fragment of its pathway.

- 2-Dehydro-D-gluconate [extracellular space] ⇌ 2-Dehydro-D-gluconate [periplasm]. Ketogluconate transport via diffusion  extracellular to periplasm, no gene assigned.
- 3-Oxoadipate [extracellular space] ⇌ 3-Oxoadipate [periplasm]. 3OXOADPt LPAREN ex RPAREN, no gene assigned.
- 4-Hydroxyphenylacetate [extracellular space] ⇌ 4-Hydroxyphenylacetate [periplasm]. 4-hydroxyphenylacetate transport via diffusion (extracellular to periplasm), encoded by WP_075877025.1.